One subsystem of FNEB7-bin-4 (celawson87/reverseEcology), a genome-scale metabolic model of an organism or community that the file does not name: 5 reactions and 6 genes.
The model file names no subsystems; reactions are grouped by the subsystem or pathway that their identifiers have in BiGG, VMH, KEGG or MetaCyc, so a group may be only a fragment of its pathway.

reaction | equation | compartment | EC | gene rule | PMID
Succinyl CoA 2 3 4 5 tetrahydropyridine 2 6 dicarboxylate N succinyltransferase | CoA + N-Succinyl-L-2-amino-6-oxopimelate => H2O + Succinyl-CoA + tetrahydrodipicolinate | cytosol | 2.3.1.117 | FNEB7-bin-4_CDS_3972 or FNEB7-bin-4_CDS_3972 | -
N-Succinyl-LL-2,6-diaminoheptanedioate amidohydrolase | H2O + N-Succinyl-L-2,6-diaminopimelate <=> Succinate + LL-2,6-Diaminopimelate | cytosol | 3.5.1.18 | FNEB7-bin-4_CDS_3973 | -
LL-2,6-Diaminoheptanedioate 2-epimerase | LL-2,6-Diaminopimelate <=> meso-2,6-Diaminopimelate | cytosol | 5.1.1.7 | FNEB7-bin-4_CDS_4093 | -
UDP N acetylmuramoyl L alanyl D glutamate L meso 2 6 diaminoheptanedioate gamma ligase ADP forming | ATP + meso-2,6-Diaminopimelate + UDP-N-acetylmuramoyl-L-alanyl-D-glutamate => ADP + Phosphate + H+ + UDP-N-acetylmuramoyl-L-alanyl-D-gamma-glutamyl-meso-2-6-diaminopimelate | cytosol | 6.3.2.13 | FNEB7-bin-4_CDS_3772 or FNEB7-bin-4_CDS_871 | -
meso 2 6 diaminoheptanedioate carboxy lyase L lysine forming | H+ + meso-2,6-Diaminopimelate => CO2 + L-Lysine | cytosol | 4.1.1.20 | FNEB7-bin-4_CDS_5237 | -

Genes: FNEB7-bin-4_CDS_4093, FNEB7-bin-4_CDS_3772, FNEB7-bin-4_CDS_871, FNEB7-bin-4_CDS_5237, FNEB7-bin-4_CDS_3972, FNEB7-bin-4_CDS_3973

Subsystem: Lysine biosynthesis